Triacylglycerol Metabolism TG(10:0/15:0/18:0) (SMP0006774, PW007632)

Organism: Saccharomyces cerevisiae
Category: Metabolite Pathway / Metabolic

Reactions and transport
1. long-chain fatty acyl-CoA + Glycerol 3-phosphate => Coenzyme A + LPA(10:0/0:0); catalyst: Glycerol-3-phosphate O-acyltransferase (GPT2, SCT1); EC 2.3.1.15,2.3.1.42
2. LPA(10:0/0:0) + long-chain fatty acyl-CoA => Coenzyme A + PA(10:0/18:0); catalyst: oleoyl-CoA: lysophosphatidate acyltransferase (LOA1, ALE1, TGL4, SLC1, TGL5); EC 2.3.1.23,2.3.1.51
3. Water + PA(10:0/18:0) => DG(10:0/18:0/0:0) + Phosphate; catalyst: Phosphatidic acid phosphohydrolase 1 (PAH1); EC 3.1.3.4
4. Cytidine triphosphate + DG(10:0/18:0/0:0) => CDP + Hydrogen Ion + PA(10:0/18:0); catalyst: CTP-dependent diacylglycerol kinase 1 (DGK1); EC 2.7.1.174
5. long-chain fatty acyl-CoA + DG(10:0/18:0/0:0) => Coenzyme A + TG(10:0/15:0/18:0); catalyst: Diacylglycerol O-acyltransferase 1 (DGA1); EC 2.3.1.20,2.3.1.22
6. Water + TG(10:0/15:0/18:0) => Hydrogen Ion + Fatty Acid + DG(10:0/18:0/0:0); catalyst: triacylglycerol lipase complex (TGL3, TGL4, TGL5, TGL1, TGL2); EC 3.1.1.13
7. Water + DG(10:0/18:0/0:0) => Palmitic acid + MG(15:0/0:0/0:0) + Hydrogen Ion; catalyst: Lipase 3 (TGL3); EC 3.1.1.3
8. Water + MG(15:0/0:0/0:0) => Glycerol + Palmitic acid + Hydrogen Ion; catalyst: Monoglyceride lipase (YJU3); EC 3.1.1.23
9. MG(15:0/0:0/0:0) + DG(10:0/18:0/0:0) => TG(10:0/15:0/18:0)
10. long-chain fatty acyl-CoA + Glycerol 3-phosphate => Coenzyme A + LPA(10:0/0:0); catalyst: glycerol-3-phosphate O-acyltransferase / dihydroxyacetone phosphate acyltransferase (GPT2); EC 2.3.1.15,2.3.1.42

Proteins
Lipase 3 (TGL3, P40308); Lipase 2 (TGL2, P54857); Lipase 5 (TGL5, Q12043); Lipase 4 (TGL4, P36165); Diacylglycerol O-acyltransferase 1 (DGA1, Q08650); Sterol esterase TGL1 (TGL1, P34163); Monoglyceride lipase (YJU3, P28321); Glycerol-3-phosphate O-acyltransferase 2 (GPT2, P36148); Glycerol-3-phosphate O-acyltransferase 1 (SCT1, P32784); acyl-CoA:lyso-phospholipid acyltransferase (ALE1, Q08548); Probable 1-acyl-sn-glycerol-3-phosphate acyltransferase (SLC1, P33333); Lysophosphatidic acid:oleoyl-CoA acyltransferase 1 (LOA1, Q06508); glycerol-3-phosphate O-acyltransferase / dihydroxyacetone phosphate acyltransferase (GPT2, P36148); CTP-dependent diacylglycerol kinase 1 (DGK1, Q12382); Phosphatidic acid phosphohydrolase 1 (PAH1, P32567)

Metabolites
CDP; Coenzyme A; Cytidine triphosphate; DG(10:0/18:0/0:0); Fatty Acid; Glycerol; Glycerol 3-phosphate; Hydrogen Ion; LPA(10:0/0:0); MG(15:0/0:0/0:0); PA(10:0/18:0); Palmitic acid; Phosphate; TG(10:0/15:0/18:0); Water; long-chain fatty acyl-CoA

Summary
A triglyceride (TG, triacylglycerol, TAG, or triacylglyceride) is an ester derived from glycerol and three fatty acids. The biosynthesis of triacylglycerol is localized to the endoplasmic reticulum membrane and starts with glycerol 3-phosphate reacting with acyl-CoA through a glycerol-3-phosphate O-acyltransferase resulting in the release of lysophosphatidic acid (LPA). This, in turn, reacts with an acyl-CoA through a lipase complex resulting in the release of CoA and phosphatidic acid. Phosphatidic acid reacts with water through a phosphatidic acid phosphohydrolase 1 resulting in the release of a phosphate and a diacylglycerol. This reaction can be reversed through a CTP-dependent diacylglycerol kinase. The diacylglycerol reacts in the endoplasmic reticulum with an acyl-CoA through a diacylglycerol O-acyltransferase resulting in the release of coenzyme A and a triacylglycerol. Triacylglycerol metabolism begins with a reaction with water through lipase resulting in the release of a fatty acid, hydrogen ion, and a diacylglycerol. Diacylglycerol then reacts with a lipase 3 resulting in the release of a fatty acid and a monoacylglycerol. Monoacylglycerol reacts with monoglyceride lipase resulting in the release of a fatty acid in glycerol.

References
PMID 10515935, PMID 16916618, PMID 16267052, PMID 22345606, PMID 11544256, PMID 8196765, PMID 24374639, PMID 7608137, PMID 1332308, PMID 9169874, PMID 8972579, PMID 8203164, PMID 8408076, PMID 9169867